Path2Models BMID000000141618: Fluorobenzoate degradation
Organism: Nocardioides sp. (strain BAA-499 / JS614)
2 reactions and 1 gene.
The model assigns no subsystems; reactions are grouped by the KEGG pathway of their KEGG reaction, so a group may be only a fragment of its pathway. Arrows are two-way because the pipeline did not curate directions.

reaction | equation | compartment | EC | gene rule | PMID
MNXR17853_i: 3-fluorocatechol:oxygen 1,2-oxidoreductase | 2 H(+) + 2-fluoromuconate <=> dioxygen + 3-fluorocatechol | intracellular | 1.13.11.1 | Noca_0836 | -
MNXR44384_i: 4-fluorocatechol:oxygen 1,2-oxidoreductase | 2 H(+) + 3-Fluoro-cis,cis-muconate <=> dioxygen + 4-Fluorocatechol | intracellular | 1.13.11.1 | Noca_0836 | -